Pathway: Metabolic pathways - Flavobacterium columnare (part 1 of 5)
KEGG pathway fco01100
Organism: Flavobacterium columnare (Prokaryotes > Bacteria > Bacteroidota > Flavobacterium)
The steps and any description are KEGG's general ones. This genome's genes are matched to them by orthology.
Class: Pathway map

Fatty acid biosynthesis, elongation (module M00083, complete in this genome):
1) Acetyl-[acyl-carrier protein] + Malonyl-[acyl-carrier protein] <=> Acetoacetyl-[acp]. Acetyl-[acyl-carrier protein] + Malonyl-[acyl-carrier protein] <=> Acetoacetyl-[acp] + CO2 + Acyl-carrier protein (R04355, EC 2.3.1.179, 2.3.1.41). Catalysed by 3-oxoacyl-[acyl-carrier-protein] synthase I: FCOL_11805, FCOL_11865; 3-oxoacyl-[acyl-carrier-protein] synthase II: FCOL_11790, FCOL_13200.
2) Acetoacetyl-[acp] <=> (3R)-3-Hydroxybutanoyl-[acyl-carrier protein]. (3R)-3-Hydroxybutanoyl-[acyl-carrier protein] + NADP+ <=> Acetoacetyl-[acp] + NADPH + H+ (R04533, EC 1.1.1.100). Catalysed by 3-oxoacyl-[acyl-carrier protein] reductase: FCOL_02300, FCOL_11870.
3) (3R)-3-Hydroxybutanoyl-[acyl-carrier protein] <=> But-2-enoyl-[acyl-carrier protein]. (3R)-3-Hydroxybutanoyl-[acyl-carrier protein] <=> But-2-enoyl-[acyl-carrier protein] + H2O (R04428, EC 4.2.1.59). Catalysed by 3-hydroxyacyl-[acyl-carrier-protein] dehydratase: FCOL_11760; UDP-3-O-[3-hydroxymyristoyl] N-acetylglucosamine deacetylase / 3-hydroxyacyl-[acyl-carrier-protein] dehydratase: FCOL_00260.
4) But-2-enoyl-[acyl-carrier protein] <=> Butyryl-[acp]. Butyryl-[acp] + NAD+ <=> But-2-enoyl-[acyl-carrier protein] + NADH + H+ (R04429, EC 1.3.1.9). Catalysed by enoyl-[acyl-carrier protein] reductase / trans-2-enoyl-CoA reductase (NAD+): FCOL_07075; enoyl-[acyl-carrier protein] reductase II: FCOL_05880.
5) Butyryl-[acp] + Malonyl-[acyl-carrier protein] <=> 3-Oxohexanoyl-[acp]. Butyryl-[acp] + Malonyl-[acyl-carrier protein] <=> 3-Oxohexanoyl-[acp] + CO2 + Acyl-carrier protein (R04952, EC 2.3.1.179, 2.3.1.41). Catalysed by 3-oxoacyl-[acyl-carrier-protein] synthase I: FCOL_11805, FCOL_11865; 3-oxoacyl-[acyl-carrier-protein] synthase II: FCOL_11790, FCOL_13200.
6) 3-Oxohexanoyl-[acp] <=> (3R)-3-Hydroxyhexanoyl-[acyl-carrier protein]. (3R)-3-Hydroxyhexanoyl-[acyl-carrier protein] + NADP+ <=> 3-Oxohexanoyl-[acp] + NADPH + H+ (R04953, EC 1.1.1.100). Catalysed by 3-oxoacyl-[acyl-carrier protein] reductase: FCOL_02300, FCOL_11870.
7) (3R)-3-Hydroxyhexanoyl-[acyl-carrier protein] <=> trans-Hex-2-enoyl-[acp]. (3R)-3-Hydroxyhexanoyl-[acyl-carrier protein] <=> trans-Hex-2-enoyl-[acp] + H2O (R04954, EC 4.2.1.59). Catalysed by 3-hydroxyacyl-[acyl-carrier-protein] dehydratase: FCOL_11760; UDP-3-O-[3-hydroxymyristoyl] N-acetylglucosamine deacetylase / 3-hydroxyacyl-[acyl-carrier-protein] dehydratase: FCOL_00260.
8) trans-Hex-2-enoyl-[acp] <=> Hexanoyl-[acp]. Hexanoyl-[acp] + NAD+ <=> trans-Hex-2-enoyl-[acp] + NADH + H+ (R04955, EC 1.3.1.9). Catalysed by enoyl-[acyl-carrier protein] reductase / trans-2-enoyl-CoA reductase (NAD+): FCOL_07075; enoyl-[acyl-carrier protein] reductase II: FCOL_05880.
9) Hexanoyl-[acp] + Malonyl-[acyl-carrier protein] <=> 3-Oxooctanoyl-[acp]. Hexanoyl-[acp] + Malonyl-[acyl-carrier protein] <=> 3-Oxooctanoyl-[acp] + CO2 + Acyl-carrier protein (R04957, EC 2.3.1.179, 2.3.1.41). Catalysed by 3-oxoacyl-[acyl-carrier-protein] synthase I: FCOL_11805, FCOL_11865; 3-oxoacyl-[acyl-carrier-protein] synthase II: FCOL_11790, FCOL_13200.
10) 3-Oxooctanoyl-[acp] <=> (3R)-3-Hydroxyoctanoyl-[acyl-carrier protein]. (3R)-3-Hydroxyoctanoyl-[acyl-carrier protein] + NADP+ <=> 3-Oxooctanoyl-[acp] + NADPH + H+ (R04536, EC 1.1.1.100). Catalysed by 3-oxoacyl-[acyl-carrier protein] reductase: FCOL_02300, FCOL_11870.
11) (3R)-3-Hydroxyoctanoyl-[acyl-carrier protein] <=> trans-Oct-2-enoyl-[acp]. (3R)-3-Hydroxyoctanoyl-[acyl-carrier protein] <=> trans-Oct-2-enoyl-[acp] + H2O (R04537, EC 4.2.1.59). Catalysed by 3-hydroxyacyl-[acyl-carrier-protein] dehydratase: FCOL_11760; UDP-3-O-[3-hydroxymyristoyl] N-acetylglucosamine deacetylase / 3-hydroxyacyl-[acyl-carrier-protein] dehydratase: FCOL_00260.
12) trans-Oct-2-enoyl-[acp] <=> Octanoyl-[acp]. Octanoyl-[acp] + NAD+ <=> trans-Oct-2-enoyl-[acp] + NADH + H+ (R04958, EC 1.3.1.9). Catalysed by enoyl-[acyl-carrier protein] reductase / trans-2-enoyl-CoA reductase (NAD+): FCOL_07075; enoyl-[acyl-carrier protein] reductase II: FCOL_05880.
13) Octanoyl-[acp] + Malonyl-[acyl-carrier protein] <=> 3-Oxodecanoyl-[acp]. Octanoyl-[acp] + Malonyl-[acyl-carrier protein] <=> 3-Oxodecanoyl-[acp] + CO2 + Acyl-carrier protein (R04960, EC 2.3.1.179, 2.3.1.41). Catalysed by 3-oxoacyl-[acyl-carrier-protein] synthase I: FCOL_11805, FCOL_11865; 3-oxoacyl-[acyl-carrier-protein] synthase II: FCOL_11790, FCOL_13200.
14) 3-Oxodecanoyl-[acp] <=> (3R)-3-Hydroxydecanoyl-[acyl-carrier protein]. (3R)-3-Hydroxydecanoyl-[acyl-carrier protein] + NADP+ <=> 3-Oxodecanoyl-[acp] + NADPH (R04534, EC 1.1.1.100). Catalysed by 3-oxoacyl-[acyl-carrier protein] reductase: FCOL_02300, FCOL_11870.
15) (3R)-3-Hydroxydecanoyl-[acyl-carrier protein] <=> trans-Dec-2-enoyl-[acp]. (3R)-3-Hydroxydecanoyl-[acyl-carrier protein] <=> trans-Dec-2-enoyl-[acp] + H2O (R04535, EC 4.2.1.59). Catalysed by 3-hydroxyacyl-[acyl-carrier-protein] dehydratase: FCOL_11760; UDP-3-O-[3-hydroxymyristoyl] N-acetylglucosamine deacetylase / 3-hydroxyacyl-[acyl-carrier-protein] dehydratase: FCOL_00260.
16) trans-Dec-2-enoyl-[acp] <=> Decanoyl-[acp]. Decanoyl-[acp] + NAD+ <=> trans-Dec-2-enoyl-[acp] + NADH + H+ (R04961, EC 1.3.1.9). Catalysed by enoyl-[acyl-carrier protein] reductase / trans-2-enoyl-CoA reductase (NAD+): FCOL_07075; enoyl-[acyl-carrier protein] reductase II: FCOL_05880.
17) Decanoyl-[acp] + Malonyl-[acyl-carrier protein] <=> 3-Oxododecanoyl-[acp]. Decanoyl-[acp] + Malonyl-[acyl-carrier protein] <=> 3-Oxododecanoyl-[acp] + CO2 + Acyl-carrier protein (R04963, EC 2.3.1.179, 2.3.1.41). Catalysed by 3-oxoacyl-[acyl-carrier-protein] synthase I: FCOL_11805, FCOL_11865; 3-oxoacyl-[acyl-carrier-protein] synthase II: FCOL_11790, FCOL_13200.
18) 3-Oxododecanoyl-[acp] <=> (3R)-3-Hydroxydodecanoyl-[acyl-carrier protein]. (3R)-3-Hydroxydodecanoyl-[acyl-carrier protein] + NADP+ <=> 3-Oxododecanoyl-[acp] + NADPH + H+ (R04964, EC 1.1.1.100). Catalysed by 3-oxoacyl-[acyl-carrier protein] reductase: FCOL_02300, FCOL_11870.
19) (3R)-3-Hydroxydodecanoyl-[acyl-carrier protein] <=> trans-Dodec-2-enoyl-[acp]. (3R)-3-Hydroxydodecanoyl-[acyl-carrier protein] <=> trans-Dodec-2-enoyl-[acp] + H2O (R04965, EC 4.2.1.59). Catalysed by 3-hydroxyacyl-[acyl-carrier-protein] dehydratase: FCOL_11760; UDP-3-O-[3-hydroxymyristoyl] N-acetylglucosamine deacetylase / 3-hydroxyacyl-[acyl-carrier-protein] dehydratase: FCOL_00260.
20) trans-Dodec-2-enoyl-[acp] <=> Dodecanoyl-[acyl-carrier protein]. Dodecanoyl-[acyl-carrier protein] + NAD+ <=> trans-Dodec-2-enoyl-[acp] + NADH + H+ (R04724, EC 1.3.1.9). Catalysed by enoyl-[acyl-carrier protein] reductase / trans-2-enoyl-CoA reductase (NAD+): FCOL_07075; enoyl-[acyl-carrier protein] reductase II: FCOL_05880.
21) Dodecanoyl-[acyl-carrier protein] + Malonyl-[acyl-carrier protein] <=> 3-Oxotetradecanoyl-[acp]. Dodecanoyl-[acyl-carrier protein] + Malonyl-[acyl-carrier protein] <=> 3-Oxotetradecanoyl-[acp] + CO2 + Acyl-carrier protein (R04726, EC 2.3.1.179, 2.3.1.41). Catalysed by 3-oxoacyl-[acyl-carrier-protein] synthase I: FCOL_11805, FCOL_11865; 3-oxoacyl-[acyl-carrier-protein] synthase II: FCOL_11790, FCOL_13200.
22) 3-Oxotetradecanoyl-[acp] <=> (3R)-3-Hydroxytetradecanoyl-[acyl-carrier protein]. (3R)-3-Hydroxytetradecanoyl-[acyl-carrier protein] + NADP+ <=> 3-Oxotetradecanoyl-[acp] + NADPH + H+ (R04566, EC 1.1.1.100). Catalysed by 3-oxoacyl-[acyl-carrier protein] reductase: FCOL_02300, FCOL_11870.
23) (3R)-3-Hydroxytetradecanoyl-[acyl-carrier protein] <=> trans-Tetradec-2-enoyl-[acp]. (3R)-3-Hydroxytetradecanoyl-[acyl-carrier protein] <=> trans-Tetradec-2-enoyl-[acp] + H2O (R04568, EC 4.2.1.59). Catalysed by 3-hydroxyacyl-[acyl-carrier-protein] dehydratase: FCOL_11760; UDP-3-O-[3-hydroxymyristoyl] N-acetylglucosamine deacetylase / 3-hydroxyacyl-[acyl-carrier-protein] dehydratase: FCOL_00260.
24) trans-Tetradec-2-enoyl-[acp] <=> Tetradecanoyl-[acp]. Tetradecanoyl-[acp] + NAD+ <=> trans-Tetradec-2-enoyl-[acp] + NADH + H+ (R04966, EC 1.3.1.9). Catalysed by enoyl-[acyl-carrier protein] reductase / trans-2-enoyl-CoA reductase (NAD+): FCOL_07075; enoyl-[acyl-carrier protein] reductase II: FCOL_05880.
25) Tetradecanoyl-[acp] + Malonyl-[acyl-carrier protein] <=> 3-Oxohexadecanoyl-[acp]. Tetradecanoyl-[acp] + Malonyl-[acyl-carrier protein] <=> 3-Oxohexadecanoyl-[acp] + CO2 + Acyl-carrier protein (R04968, EC 2.3.1.179, 2.3.1.41). Catalysed by 3-oxoacyl-[acyl-carrier-protein] synthase I: FCOL_11805, FCOL_11865; 3-oxoacyl-[acyl-carrier-protein] synthase II: FCOL_11790, FCOL_13200.
26) 3-Oxohexadecanoyl-[acp] <=> (3R)-3-Hydroxypalmitoyl-[acyl-carrier protein]. (3R)-3-Hydroxypalmitoyl-[acyl-carrier protein] + NADP+ <=> 3-Oxohexadecanoyl-[acp] + NADPH + H+ (R04543, EC 1.1.1.100). Catalysed by 3-oxoacyl-[acyl-carrier protein] reductase: FCOL_02300, FCOL_11870.
27) (3R)-3-Hydroxypalmitoyl-[acyl-carrier protein] <=> trans-Hexadec-2-enoyl-[acp]. (3R)-3-Hydroxypalmitoyl-[acyl-carrier protein] <=> trans-Hexadec-2-enoyl-[acp] + H2O (R04544, EC 4.2.1.59). Catalysed by 3-hydroxyacyl-[acyl-carrier-protein] dehydratase: FCOL_11760; UDP-3-O-[3-hydroxymyristoyl] N-acetylglucosamine deacetylase / 3-hydroxyacyl-[acyl-carrier-protein] dehydratase: FCOL_00260.
28) trans-Hexadec-2-enoyl-[acp] <=> Hexadecanoyl-[acp]. Hexadecanoyl-[acp] + NAD+ <=> trans-Hexadec-2-enoyl-[acp] + NADH + H+ (R04969, EC 1.3.1.9). Catalysed by enoyl-[acyl-carrier protein] reductase / trans-2-enoyl-CoA reductase (NAD+): FCOL_07075; enoyl-[acyl-carrier protein] reductase II: FCOL_05880.

Citrate cycle (TCA cycle, Krebs cycle) (module M00009, complete in this genome):
1) Acetyl-CoA + Oxaloacetate <=> Citrate. Citrate + CoA <=> Acetyl-CoA + H2O + Oxaloacetate (R00351, EC 2.3.3.1). Catalysed by citrate synthase: FCOL_03580.
2) Citrate <=> Isocitrate. Citrate <=> cis-Aconitate + H2O (R01325, EC 4.2.1.3). Catalysed by aconitate hydratase 2 / 2-methylisocitrate dehydratase: FCOL_04650. Then: Isocitrate <=> cis-Aconitate + H2O (R01900, EC 4.2.1.3). Catalysed by aconitate hydratase 2 / 2-methylisocitrate dehydratase: FCOL_04650. Alternatively: Citrate <=> Isocitrate (R01324, EC 4.2.1.3). Catalysed by aconitate hydratase 2 / 2-methylisocitrate dehydratase: FCOL_04650.
3) Isocitrate <=> 2-Oxoglutarate. Isocitrate + NADP+ <=> Oxalosuccinate + NADPH + H+ (R01899, EC 1.1.1.42). Catalysed by isocitrate dehydrogenase: FCOL_12465. Then: Oxalosuccinate <=> 2-Oxoglutarate + CO2 (R00268, EC 1.1.1.42). Catalysed by isocitrate dehydrogenase: FCOL_12465. Alternatively: Isocitrate + NADP+ <=> 2-Oxoglutarate + CO2 + NADPH + H+ (R00267, EC 1.1.1.42). Catalysed by isocitrate dehydrogenase: FCOL_12465.
4) 2-Oxoglutarate + Enzyme N6-(lipoyl)lysine => [Dihydrolipoyllysine-residue succinyltransferase] S-succinyldihydrolipoyllysine. 2-Oxoglutarate + Thiamin diphosphate <=> 3-Carboxy-1-hydroxypropyl-ThPP + CO2 (R00621, EC 1.2.4.2). Catalysed by 2-oxoglutarate dehydrogenase E1 component: sucA (FCOL_09585). Then: 3-Carboxy-1-hydroxypropyl-ThPP + Enzyme N6-(lipoyl)lysine <=> [Dihydrolipoyllysine-residue succinyltransferase] S-succinyldihydrolipoyllysine + Thiamin diphosphate (R03316, EC 1.2.4.2). Catalysed by 2-oxoglutarate dehydrogenase E1 component: sucA. Alternatively: 2-Oxoglutarate + Enzyme N6-(lipoyl)lysine <=> [Dihydrolipoyllysine-residue succinyltransferase] S-succinyldihydrolipoyllysine + CO2 (R01700, EC 1.2.4.2). Catalysed by 2-oxoglutarate dehydrogenase E1 component: sucA.
5) [Dihydrolipoyllysine-residue succinyltransferase] S-succinyldihydrolipoyllysine => Succinyl-CoA + Enzyme N6-(dihydrolipoyl)lysine. Succinyl-CoA + Enzyme N6-(dihydrolipoyl)lysine <=> CoA + [Dihydrolipoyllysine-residue succinyltransferase] S-succinyldihydrolipoyllysine (R02570, EC 2.3.1.61). Catalysed by 2-oxoglutarate dehydrogenase E2 component (dihydrolipoamide succinyltransferase): FCOL_09580, FCOL_12100.
6) Enzyme N6-(dihydrolipoyl)lysine <=> Enzyme N6-(lipoyl)lysine. Enzyme N6-(dihydrolipoyl)lysine + NAD+ <=> Enzyme N6-(lipoyl)lysine + NADH + H+ (R07618, EC 1.8.1.4). Catalysed by dihydrolipoyl dehydrogenase: FCOL_00910, FCOL_01135.
7) Succinyl-CoA <=> Succinate. ATP + Succinate + CoA <=> ADP + Orthophosphate + Succinyl-CoA (R00405, EC 6.2.1.5). Catalysed by succinyl-CoA synthetase alpha subunit: FCOL_00280; succinyl-CoA synthetase beta subunit: sucC (FCOL_00945).
8) Succinate <=> Fumarate. Quinone + Succinate <=> Hydroquinone + Fumarate (R02164, EC 1.3.5.1). Catalysed by succinate dehydrogenase flavoprotein subunit: sdhA (FCOL_09145); succinate dehydrogenase iron-sulfur subunit: FCOL_09150; succinate dehydrogenase cytochrome b subunit: FCOL_09140.
9) Fumarate <=> (S)-Malate. (S)-Malate <=> Fumarate + H2O (R01082, EC 4.2.1.2). Catalysed by fumarate hydratase, class I: FCOL_08285.
10) (S)-Malate <=> Oxaloacetate. (S)-Malate + NAD+ <=> Oxaloacetate + NADH + H+ (R00342, EC 1.1.1.37). Catalysed by malate dehydrogenase: FCOL_06830. Alternatively: (S)-Malate + Quinone <=> Oxaloacetate + Hydroquinone (R00361, EC 1.1.5.4). Catalysed by malate dehydrogenase (quinone): FCOL_06155.

De novo purine biosynthesis, PRPP + glutamine => IMP (module M00048, complete in this genome):
1) 5-Phospho-alpha-D-ribose 1-diphosphate + L-Glutamine <=> 5-Phosphoribosylamine. 5-Phosphoribosylamine + Diphosphate + L-Glutamate <=> L-Glutamine + 5-Phospho-alpha-D-ribose 1-diphosphate + H2O (R01072, EC 2.4.2.14). Catalysed by amidophosphoribosyltransferase: FCOL_13080.
2) 5-Phosphoribosylamine <=> 5'-Phosphoribosylglycinamide. ATP + 5-Phosphoribosylamine + Glycine <=> ADP + Orthophosphate + 5'-Phosphoribosylglycinamide (R04144, EC 6.3.4.13). Catalysed by phosphoribosylamine---glycine ligase: FCOL_08225.
3) 5'-Phosphoribosylglycinamide <=> 5'-Phosphoribosyl-N-formylglycinamide. 10-Formyltetrahydrofolate + 5'-Phosphoribosylglycinamide <=> Tetrahydrofolate + 5'-Phosphoribosyl-N-formylglycinamide (R04325, EC 2.1.2.2). Catalysed by phosphoribosylglycinamide formyltransferase 1: FCOL_13190.
4) 5'-Phosphoribosyl-N-formylglycinamide <=> 2-(Formamido)-N1-(5'-phosphoribosyl)acetamidine. ATP + 5'-Phosphoribosyl-N-formylglycinamide + L-Glutamine + H2O <=> ADP + Orthophosphate + 2-(Formamido)-N1-(5'-phosphoribosyl)acetamidine + L-Glutamate (R04463, EC 6.3.5.3). Catalysed by phosphoribosylformylglycinamidine synthase: FCOL_06550.
5) 2-(Formamido)-N1-(5'-phosphoribosyl)acetamidine <=> Aminoimidazole ribotide. ATP + 2-(Formamido)-N1-(5'-phosphoribosyl)acetamidine <=> ADP + Orthophosphate + Aminoimidazole ribotide (R04208, EC 6.3.3.1). Catalysed by phosphoribosylformylglycinamidine cyclo-ligase: FCOL_00490.
6) Aminoimidazole ribotide <=> 5-Carboxyamino-1-(5-phospho-D-ribosyl)imidazole. ATP + Aminoimidazole ribotide + HCO3- <=> ADP + Orthophosphate + 5-Carboxyamino-1-(5-phospho-D-ribosyl)imidazole (R07404, EC 6.3.4.18). Catalysed by 5-(carboxyamino)imidazole ribonucleotide synthase: FCOL_11305.
7) 5-Carboxyamino-1-(5-phospho-D-ribosyl)imidazole <=> 1-(5-Phospho-D-ribosyl)-5-amino-4-imidazolecarboxylate (R07405, EC 5.4.99.18). Catalysed by 5-(carboxyamino)imidazole ribonucleotide mutase: FCOL_11320.
8) 1-(5-Phospho-D-ribosyl)-5-amino-4-imidazolecarboxylate <=> 1-(5'-Phosphoribosyl)-5-amino-4-(N-succinocarboxamide)-imidazole. ATP + 1-(5-Phospho-D-ribosyl)-5-amino-4-imidazolecarboxylate + L-Aspartate <=> ADP + Orthophosphate + 1-(5'-Phosphoribosyl)-5-amino-4-(N-succinocarboxamide)-imidazole (R04591, EC 6.3.2.6). Catalysed by phosphoribosylaminoimidazole-succinocarboxamide synthase: FCOL_07775, FCOL_11405.
9) 1-(5'-Phosphoribosyl)-5-amino-4-(N-succinocarboxamide)-imidazole <=> 1-(5'-Phosphoribosyl)-5-amino-4-imidazolecarboxamide. 1-(5'-Phosphoribosyl)-5-amino-4-(N-succinocarboxamide)-imidazole <=> Fumarate + 1-(5'-Phosphoribosyl)-5-amino-4-imidazolecarboxamide (R04559, EC 4.3.2.2). Catalysed by adenylosuccinate lyase: FCOL_00830.
10) 1-(5'-Phosphoribosyl)-5-amino-4-imidazolecarboxamide <=> 1-(5'-Phosphoribosyl)-5-formamido-4-imidazolecarboxamide. 10-Formyltetrahydrofolate + 1-(5'-Phosphoribosyl)-5-amino-4-imidazolecarboxamide <=> Tetrahydrofolate + 1-(5'-Phosphoribosyl)-5-formamido-4-imidazolecarboxamide (R04560, EC 2.1.2.3). Catalysed by phosphoribosylaminoimidazolecarboxamide formyltransferase / IMP cyclohydrolase: purH (FCOL_04150).
11) 1-(5'-Phosphoribosyl)-5-formamido-4-imidazolecarboxamide <=> IMP. IMP + H2O <=> 1-(5'-Phosphoribosyl)-5-formamido-4-imidazolecarboxamide (R01127, EC 3.5.4.10). Catalysed by phosphoribosylaminoimidazolecarboxamide formyltransferase / IMP cyclohydrolase: purH.

Heme biosynthesis, plants and bacteria, glutamate => heme (module M00121, complete in this genome):
1) L-Glutamate <=> L-Glutamyl-tRNA(Glu). tRNA(Glu) + L-Glutamate + ATP <=> L-Glutamyl-tRNA(Glu) + Diphosphate + AMP (R05578, EC 6.1.1.17). Catalysed by glutamyl-tRNA synthetase: gltX (FCOL_08800).
2) L-Glutamyl-tRNA(Glu) <=> (S)-4-Amino-5-oxopentanoate. L-Glutamyl-tRNA(Glu) + NADPH + H+ <=> (S)-4-Amino-5-oxopentanoate + tRNA(Glu) + NADP+ (R04109, EC 1.2.1.70). Catalysed by glutamyl-tRNA reductase: FCOL_09425.
3) (S)-4-Amino-5-oxopentanoate <=> 5-Aminolevulinate. 5-Aminolevulinate <=> (S)-4-Amino-5-oxopentanoate (R02272, EC 5.4.3.8). Catalysed by glutamate-1-semialdehyde 2,1-aminomutase: FCOL_10615.
4) 5-Aminolevulinate <=> Porphobilinogen. 2 5-Aminolevulinate <=> Porphobilinogen + 2 H2O (R00036, EC 4.2.1.24). Catalysed by porphobilinogen synthase: FCOL_09390.
5) Porphobilinogen <=> Hydroxymethylbilane. 4 Porphobilinogen + H2O <=> Hydroxymethylbilane + 4 Ammonia (R00084, EC 2.5.1.61). Catalysed by hydroxymethylbilane synthase: FCOL_09420.
6) Hydroxymethylbilane <=> Uroporphyrinogen III. Hydroxymethylbilane <=> Uroporphyrinogen III + H2O (R03165, EC 4.2.1.75). Catalysed by uroporphyrinogen-III synthase: FCOL_09415, FCOL_13470.
7) Uroporphyrinogen III <=> Coproporphyrinogen III. Uroporphyrinogen III <=> Coproporphyrinogen III + 4 CO2 (R03197, EC 4.1.1.37). Catalysed by uroporphyrinogen decarboxylase: FCOL_09410.
8) Coproporphyrinogen III <=> Protoporphyrinogen IX. Coproporphyrinogen III + Oxygen <=> Protoporphyrinogen IX + 2 CO2 + 2 H2O (R03220, EC 1.3.3.3). Catalysed by coproporphyrinogen III oxidase: FCOL_09400. Alternatively: Coproporphyrinogen III + 2 S-Adenosyl-L-methionine <=> Protoporphyrinogen IX + 2 CO2 + 2 L-Methionine + 2 5'-Deoxyadenosine (R06895, EC 1.3.98.3). Catalysed by oxygen-independent coproporphyrinogen III oxidase: FCOL_01175.
9) Protoporphyrinogen IX <=> Protoporphyrin. Protoporphyrinogen IX + 3 Acceptor <=> Protoporphyrin + 3 Reduced acceptor (R12605, EC 1.3.99.-). Catalysed by protoporphyrinogen IX oxidase: FCOL_09440.
10) Protoporphyrin <=> Heme. Protoporphyrin + Fe2+ <=> Heme + 2 H+ (R00310, EC 4.98.1.1). Catalysed by protoporphyrin/coproporphyrin ferrochelatase: FCOL_09435.

Cobalamin biosynthesis, cobyrinate a,c-diamide => cobalamin (module M00122, complete in this genome):
1) Cob(II)yrinate a,c diamide <=> Adenosyl cobyrinate a,c diamide. 2 ATP + 2 Cob(II)yrinate a,c diamide + [Reduced NADPH---hemoprotein reductase] <=> 2 Triphosphate + 2 Adenosyl cobyrinate a,c diamide + [Oxidized NADPH---hemoprotein reductase] (R12184, EC 2.5.1.17). Catalysed by cob(I)alamin adenosyltransferase: FCOL_02390, FCOL_12150.
2) Adenosyl cobyrinate a,c diamide <=> Adenosyl cobyrinate hexaamide. Adenosyl cobyrinate a,c diamide + 4 L-Glutamine + 4 ATP + 4 H2O <=> Adenosyl cobyrinate hexaamide + 4 L-Glutamate + 4 Orthophosphate + 4 ADP (R05225, EC 6.3.5.10). Catalysed by adenosylcobyric acid synthase: FCOL_02475.
3) Adenosyl cobyrinate hexaamide <=> Adenosyl cobinamide. ATP + Adenosyl cobyrinate hexaamide + (R)-1-Aminopropan-2-ol <=> ADP + Orthophosphate + Adenosyl cobinamide (R07302, EC 6.3.1.10). Catalysed by adenosylcobinamide-phosphate synthase: FCOL_02465.
4) Adenosyl cobinamide <=> Adenosyl cobinamide phosphate. Adenosyl cobinamide + ATP <=> Adenosyl cobinamide phosphate + ADP (R05221, EC 2.7.1.156). Catalysed by adenosylcobinamide kinase / adenosylcobinamide-phosphate guanylyltransferase: FCOL_05070. Alternatively: Adenosyl cobinamide + GTP <=> Adenosyl cobinamide phosphate + GDP (R06558, EC 2.7.1.156). Catalysed by adenosylcobinamide kinase / adenosylcobinamide-phosphate guanylyltransferase: FCOL_05070.
- Alternative to steps 3-4: Adenosyl cobyrinate hexaamide <=> Adenosyl cobinamide phosphate. Adenosyl cobyrinate hexaamide + D-1-Aminopropan-2-ol O-phosphate + ATP <=> Adenosyl cobinamide phosphate + ADP + Orthophosphate (R06529, EC 6.3.1.10). Catalysed by adenosylcobinamide-phosphate synthase: FCOL_02465.
5) Adenosyl cobinamide phosphate <=> Adenosine-GDP-cobinamide. Adenosyl cobinamide phosphate + GTP <=> Adenosine-GDP-cobinamide + Diphosphate (R05222, EC 2.7.7.62). Catalysed by adenosylcobinamide kinase / adenosylcobinamide-phosphate guanylyltransferase: FCOL_05070.
6) New starting compound: Dimethylbenzimidazole <=> N1-(5-Phospho-alpha-D-ribosyl)-5,6-dimethylbenzimidazole. Nicotinate D-ribonucleotide + Dimethylbenzimidazole <=> Nicotinate + N1-(5-Phospho-alpha-D-ribosyl)-5,6-dimethylbenzimidazole + H+ (R04148, EC 2.4.2.21). Catalysed by nicotinate-nucleotide--dimethylbenzimidazole phosphoribosyltransferase: FCOL_05060.
7) N1-(5-Phospho-alpha-D-ribosyl)-5,6-dimethylbenzimidazole <=> alpha-Ribazole. N1-(5-Phospho-alpha-D-ribosyl)-5,6-dimethylbenzimidazole + H2O <=> alpha-Ribazole + Orthophosphate (R04594, EC 3.1.3.73). Catalysed by alpha-ribazole phosphatase: FCOL_05050.
8) Adenosine-GDP-cobinamide + alpha-Ribazole <=> Cobamide coenzyme. Cobamide coenzyme + GMP <=> Adenosine-GDP-cobinamide + alpha-Ribazole (R05223, EC 2.7.8.26). Catalysed by adenosylcobinamide-GDP ribazoletransferase: FCOL_05055.

Deoxyribonucleotide biosynthesis, ADP/GDP/CDP/UDP => dATP/dGTP/dCTP/dUTP (module M00053, complete in this genome):
1) ADP <=> dADP. dADP + Thioredoxin disulfide + H2O <=> Thioredoxin + ADP (R02017, EC 1.17.4.1). Catalysed by ribonucleoside-diphosphate reductase alpha chain: FCOL_10245; ribonucleoside-diphosphate reductase beta chain: FCOL_10250.
2) dADP <=> dATP. ATP + dADP <=> ADP + dATP (R01137, EC 2.7.4.6). Catalysed by nucleoside-diphosphate kinase: FCOL_07320.
3) New starting compound: GDP <=> dGDP. dGDP + Thioredoxin disulfide + H2O <=> GDP + Thioredoxin (R02019, EC 1.17.4.1). Catalysed by ribonucleoside-diphosphate reductase alpha chain: FCOL_10245; ribonucleoside-diphosphate reductase beta chain: FCOL_10250.
4) dGDP <=> dGTP. ATP + dGDP <=> ADP + dGTP (R01857, EC 2.7.4.6). Catalysed by nucleoside-diphosphate kinase: FCOL_07320.
5) New starting compound: CDP <=> dCDP. dCDP + Thioredoxin disulfide + H2O <=> Thioredoxin + CDP (R02024, EC 1.17.4.1). Catalysed by ribonucleoside-diphosphate reductase alpha chain: FCOL_10245; ribonucleoside-diphosphate reductase beta chain: FCOL_10250.
6) dCDP <=> dCTP. ATP + dCDP <=> ADP + dCTP (R02326, EC 2.7.4.6). Catalysed by nucleoside-diphosphate kinase: FCOL_07320.
7) New starting compound: UDP <=> dUDP. dUDP + Thioredoxin disulfide + H2O <=> Thioredoxin + UDP (R02018, EC 1.17.4.1). Catalysed by ribonucleoside-diphosphate reductase alpha chain: FCOL_10245; ribonucleoside-diphosphate reductase beta chain: FCOL_10250.
8) dUDP <=> dUTP. ATP + dUDP <=> ADP + dUTP (R02331, EC 2.7.4.6). Catalysed by nucleoside-diphosphate kinase: FCOL_07320.

Gluconeogenesis, oxaloacetate => fructose-6P (module M00003, complete in this genome):
1) Oxaloacetate <=> Phosphoenolpyruvate. ATP + Oxaloacetate <=> ADP + Phosphoenolpyruvate + CO2 (R00341, EC 4.1.1.49). Catalysed by phosphoenolpyruvate carboxykinase (ATP): FCOL_09055.
2) Phosphoenolpyruvate <=> 2-Phospho-D-glycerate. 2-Phospho-D-glycerate <=> Phosphoenolpyruvate + H2O (R00658, EC 4.2.1.11). Catalysed by enolase 1/2/3: eno (FCOL_10935).
3) 2-Phospho-D-glycerate <=> 3-Phospho-D-glycerate (R01518, EC 5.4.2.12). Catalysed by 2,3-bisphosphoglycerate-independent phosphoglycerate mutase: FCOL_03305.
4) 3-Phospho-D-glycerate <=> 3-Phospho-D-glyceroyl phosphate. ATP + 3-Phospho-D-glycerate <=> ADP + 3-Phospho-D-glyceroyl phosphate (R01512, EC 2.7.2.3). Catalysed by phosphoglycerate kinase: pgk (FCOL_08870).
5) 3-Phospho-D-glyceroyl phosphate <=> D-Glyceraldehyde 3-phosphate. D-Glyceraldehyde 3-phosphate + Orthophosphate + NAD+ <=> 3-Phospho-D-glyceroyl phosphate + NADH + H+ (R01061, EC 1.2.1.12). Catalysed by glyceraldehyde 3-phosphate dehydrogenase (phosphorylating): FCOL_01080, FCOL_04715, FCOL_06660.
6) D-Glyceraldehyde 3-phosphate <=> Glycerone phosphate (R01015, EC 5.3.1.1). Catalysed by triosephosphate isomerase (TIM): tpiA (FCOL_07535).
7) Glycerone phosphate + D-Glyceraldehyde 3-phosphate <=> D-Fructose 1,6-bisphosphate. D-Fructose 1,6-bisphosphate <=> Glycerone phosphate + D-Glyceraldehyde 3-phosphate (R01068, EC 4.1.2.13). Catalysed by fructose-bisphosphate aldolase, class II: FCOL_04135.
8) D-Fructose 1,6-bisphosphate <=> D-Fructose 6-phosphate. D-Fructose 1,6-bisphosphate + H2O <=> D-Fructose 6-phosphate + Orthophosphate (R00762, EC 3.1.3.11). Catalysed by fructose-1,6-bisphosphatase I: FCOL_04350.

Tryptophan biosynthesis, chorismate => tryptophan (module M00023, complete in this genome):
1) Chorismate <=> Anthranilate. Chorismate + Ammonia <=> Anthranilate + Pyruvate + H2O (R00985, EC 4.1.3.27). Catalysed by anthranilate synthase component I: FCOL_01050; anthranilate synthase component II: FCOL_01045. Alternatively: Chorismate + L-Glutamine <=> Anthranilate + Pyruvate + L-Glutamate (R00986, EC 4.1.3.27). Catalysed by anthranilate synthase component I: FCOL_01050; anthranilate synthase component II: FCOL_01045.
2) Anthranilate <=> N-(5-Phospho-D-ribosyl)anthranilate. N-(5-Phospho-D-ribosyl)anthranilate + Diphosphate <=> Anthranilate + 5-Phospho-alpha-D-ribose 1-diphosphate (R01073, EC 2.4.2.18). Catalysed by anthranilate phosphoribosyltransferase: FCOL_01040.
3) N-(5-Phospho-D-ribosyl)anthranilate <=> 1-(2-Carboxyphenylamino)-1-deoxy-D-ribulose 5-phosphate (R03509, EC 5.3.1.24). Catalysed by phosphoribosylanthranilate isomerase: FCOL_01030.
4) 1-(2-Carboxyphenylamino)-1-deoxy-D-ribulose 5-phosphate <=> Indoleglycerol phosphate. 1-(2-Carboxyphenylamino)-1-deoxy-D-ribulose 5-phosphate <=> Indoleglycerol phosphate + CO2 + H2O (R03508, EC 4.1.1.48). Catalysed by indole-3-glycerol phosphate synthase: FCOL_01035.
5) Indoleglycerol phosphate <=> L-Tryptophan. L-Serine + Indoleglycerol phosphate <=> L-Tryptophan + D-Glyceraldehyde 3-phosphate + H2O (R02722, EC 4.2.1.20). Catalysed by tryptophan synthase alpha chain: trpA (FCOL_01020); tryptophan synthase beta chain: FCOL_01025.

Lycopene biosynthesis, geranylgeranyl-PP => lycopene (module M00097, complete in this genome):
1) Geranylgeranyl diphosphate <=> Prephytoene diphosphate. 2 Geranylgeranyl diphosphate <=> Diphosphate + Prephytoene diphosphate (R02065, EC 2.5.1.32). Catalysed by 15-cis-phytoene synthase: FCOL_07420.
2) Prephytoene diphosphate <=> 15-cis-Phytoene. Prephytoene diphosphate <=> Diphosphate + 15-cis-Phytoene (R04218, EC 2.5.1.32). Catalysed by 15-cis-phytoene synthase: FCOL_07420.
3) 15-cis-Phytoene <=> 15,9'-dicis-Phytofluene. Reaction R09653. No gene is listed for this step.
4) 15,9'-dicis-Phytofluene <=> 9,15,9'-tricis-zeta-Carotene. Reaction R09654. No gene is listed for this step.
5) 9,15,9'-tricis-zeta-Carotene <=> 9,9'-dicis-zeta-Carotene. Reaction R09655. No gene is listed for this step.
6) 9,9'-dicis-zeta-Carotene <=> 7,9,9'-tricis-Neurosporene. Reaction R09656. No gene is listed for this step.
7) 7,9,9'-tricis-Neurosporene <=> 7,9,7',9'-tetracis-Lycopene. Reaction R09658. No gene is listed for this step.
8) 7,9,7',9'-tetracis-Lycopene <=> Lycopene. Reaction R07512. No gene is listed for this step.
9) From the product of step 2: 15-cis-Phytoene <=> all-trans-Phytofluene. 15-cis-Phytoene + Acceptor <=> all-trans-Phytofluene + Reduced acceptor (R09692, EC 1.3.99.28, 1.3.99.29, 1.3.99.31). Catalysed by phytoene desaturase: FCOL_07425.
10) all-trans-Phytofluene <=> all-trans-zeta-Carotene. all-trans-Phytofluene + Acceptor <=> all-trans-zeta-Carotene + Reduced acceptor (R04787, EC 1.3.99.28, 1.3.99.29, 1.3.99.31). Catalysed by phytoene desaturase: FCOL_07425.
11) all-trans-zeta-Carotene <=> all-trans-Neurosporene. all-trans-zeta-Carotene + Reduced acceptor + Oxygen <=> all-trans-Neurosporene + 2 H2O + Acceptor (R04798, EC 1.3.99.26, 1.3.99.28, 1.3.99.31). Catalysed by phytoene desaturase: FCOL_07425.
12) all-trans-Neurosporene <=> Lycopene. all-trans-Neurosporene + Reduced acceptor + Oxygen <=> Lycopene + Acceptor + 2 H2O (R04800, EC 1.3.99.26, 1.3.99.31). Catalysed by phytoene desaturase: FCOL_07425.

Guanine ribonucleotide biosynthesis, IMP => GDP,GTP (module M00050, complete in this genome):
1) IMP <=> Xanthosine 5'-phosphate. IMP + NAD+ + H2O <=> Xanthosine 5'-phosphate + NADH + H+ (R01130, EC 1.1.1.205). Catalysed by IMP dehydrogenase: FCOL_01905.
2) Xanthosine 5'-phosphate <=> GMP. ATP + Xanthosine 5'-phosphate + Ammonia <=> AMP + Diphosphate + GMP (R01230, EC 6.3.5.2). Catalysed by GMP synthase (glutamine-hydrolysing): guaA (FCOL_02950). Alternatively: ATP + Xanthosine 5'-phosphate + L-Glutamine + H2O <=> AMP + Diphosphate + GMP + L-Glutamate (R01231, EC 6.3.5.2). Catalysed by GMP synthase (glutamine-hydrolysing): guaA.
3) GMP <=> GDP. ATP + GMP <=> ADP + GDP (R00332, EC 2.7.4.8). Catalysed by guanylate kinase: gmk (FCOL_12915).
4) GDP <=> GTP. ATP + GDP <=> ADP + GTP (R00330, EC 2.7.4.6). Catalysed by nucleoside-diphosphate kinase: FCOL_07320.

Pyrimidine ribonucleotide biosynthesis, UMP => UDP/UTP,CDP/CTP (module M00052, complete in this genome):
1) UMP <=> UDP. ATP + UMP <=> ADP + UDP (R00158, EC 2.7.4.22). Catalysed by uridylate kinase: pyrH (FCOL_03155).
2) UDP <=> UTP. ATP + UDP <=> ADP + UTP (R00156, EC 2.7.4.6). Catalysed by nucleoside-diphosphate kinase: FCOL_07320.
3) UTP <=> CTP. ATP + UTP + Ammonia <=> ADP + Orthophosphate + CTP (R00571, EC 6.3.4.2). Catalysed by CTP synthase: pyrG (FCOL_02925). Alternatively: ATP + UTP + L-Glutamine + H2O <=> ADP + Orthophosphate + CTP + L-Glutamate (R00573, EC 6.3.4.2). Catalysed by CTP synthase: pyrG.
4) CTP <=> CDP. ATP + CDP <=> ADP + CTP (R00570, EC 2.7.4.6). Catalysed by nucleoside-diphosphate kinase: FCOL_07320.

NAD biosynthesis, aspartate => quinolinate => NAD (module M00115, complete in this genome):
1) L-Aspartate <=> Iminoaspartate. L-Aspartate + Oxygen <=> Iminoaspartate + Hydrogen peroxide (R00481, EC 1.4.3.16). Catalysed by L-aspartate oxidase: FCOL_07640.
2) Iminoaspartate <=> Quinolinate. Quinolinate + 2 H2O + Orthophosphate <=> Iminoaspartate + Glycerone phosphate (R04292, EC 2.5.1.72). Catalysed by quinolinate synthase: FCOL_07635.
3) Quinolinate <=> Nicotinate D-ribonucleotide. Nicotinate D-ribonucleotide + Diphosphate + CO2 <=> Quinolinate + 5-Phospho-alpha-D-ribose 1-diphosphate (R03348, EC 2.4.2.19). Catalysed by nicotinate-nucleotide pyrophosphorylase (carboxylating): FCOL_01290.
4) Nicotinate D-ribonucleotide <=> Deamino-NAD+. ATP + Nicotinate D-ribonucleotide <=> Diphosphate + Deamino-NAD+ (R03005, EC 2.7.7.18). Catalysed by nicotinate-nucleotide adenylyltransferase: nadD (FCOL_12925).
5) Deamino-NAD+ <=> NAD+. ATP + Deamino-NAD+ + Ammonia <=> AMP + Diphosphate + NAD+ (R00189, EC 6.3.1.5). Catalysed by NAD+ synthase: FCOL_03915.

Coenzyme A biosynthesis, pantothenate => CoA (module M00120, complete in this genome):
1) Pantothenate <=> D-4'-Phosphopantothenate. ATP + Pantothenate <=> ADP + D-4'-Phosphopantothenate (R03018, EC 2.7.1.33). Catalysed by type III pantothenate kinase: FCOL_04390.
2) D-4'-Phosphopantothenate <=> (R)-4'-Phosphopantothenoyl-L-cysteine. CTP + D-4'-Phosphopantothenate + L-Cysteine <=> CMP + Diphosphate + (R)-4'-Phosphopantothenoyl-L-cysteine (R04231, EC 6.3.2.5). Catalysed by phosphopantothenoylcysteine decarboxylase / phosphopantothenate---cysteine ligase: FCOL_07090.
3) (R)-4'-Phosphopantothenoyl-L-cysteine <=> Pantetheine 4'-phosphate. (R)-4'-Phosphopantothenoyl-L-cysteine <=> Pantetheine 4'-phosphate + CO2 (R03269, EC 4.1.1.36). Catalysed by phosphopantothenoylcysteine decarboxylase / phosphopantothenate---cysteine ligase: FCOL_07090.
4) Pantetheine 4'-phosphate <=> Dephospho-CoA. ATP + Pantetheine 4'-phosphate <=> Diphosphate + Dephospho-CoA (R03035, EC 2.7.7.3). Catalysed by pantetheine-phosphate adenylyltransferase: coaD (FCOL_06900).
5) Dephospho-CoA <=> CoA. ATP + Dephospho-CoA <=> ADP + CoA (R00130, EC 2.7.1.24). Catalysed by dephospho-CoA kinase: FCOL_07060.

Biotin biosynthesis, pimeloyl-ACP/CoA => biotin (module M00123, complete in this genome):
1) Pimeloyl-[acyl-carrier protein] <=> 8-Amino-7-oxononanoate. Pimeloyl-[acyl-carrier protein] + L-Alanine <=> 8-Amino-7-oxononanoate + Acyl-carrier protein + CO2 (R10124, EC 2.3.1.47). Catalysed by 8-amino-7-oxononanoate synthase: FCOL_12880.
2) New starting compound: Pimeloyl-CoA <=> 8-Amino-7-oxononanoate. Pimeloyl-CoA + L-Alanine <=> 8-Amino-7-oxononanoate + CoA + CO2 (R03210, EC 2.3.1.47). Catalysed by 8-amino-7-oxononanoate synthase: FCOL_12880.
3) 8-Amino-7-oxononanoate <=> 7,8-Diaminononanoate. S-Adenosyl-L-methionine + 8-Amino-7-oxononanoate <=> S-Adenosyl-4-methylthio-2-oxobutanoate + 7,8-Diaminononanoate (R03231, EC 2.6.1.62). Catalysed by adenosylmethionine---8-amino-7-oxononanoate aminotransferase: FCOL_13315.
4) 7,8-Diaminononanoate <=> Dethiobiotin. ATP + 7,8-Diaminononanoate + CO2 <=> ADP + Orthophosphate + Dethiobiotin (R03182, EC 6.3.3.3). Catalysed by dethiobiotin synthetase: FCOL_13310.
